Path2Models BMID000000140917: Cysteine and methionine metabolism
Organism: Thermococcus onnurineus (strain NA1)
19 reactions and 23 genes.
The model assigns no subsystems; reactions are grouped by the KEGG pathway of their KEGG reaction, so a group may be only a fragment of its pathway. Arrows are two-way because the pipeline did not curate directions.

- H(+) + NADH(2-) + L-aspartate 4-semialdehyde ⇌ L-homoserine zwitterion + NAD(+) in the intracellular. L-Homoserine:NAD+ oxidoreductase (EC 1.1.1.3), encoded by TON_RS00180.
- H(+) + L-aspartate 4-semialdehyde + NADPH ⇌ L-homoserine zwitterion + NADP(+) in the intracellular. L-homoserine:NADP+ oxidoreductase (EC 1.1.1.3), encoded by TON_RS00180 or MetaCyc_GC7X_37_MONOMER.
- S-methyl-5-thio-alpha-D-ribose 1-phosphate(2-) ⇌ S-methyl-5-thio-D-ribulose 1-phosphate(2-) in the intracellular. 5-Methylthio-5-deoxy-D-ribose-1-phosphate ketol-isomerase (EC 5.3.1.23), encoded by mtnA.
- adenine + S-methyl-5-thio-alpha-D-ribose 1-phosphate(2-) ⇌ 5'-S-methyl-5'-thioadenosine + phosphate in the intracellular. S-methyl-5'-thioadenosine:phosphate S-methyl-5-thio-alpha-D-ribosyl-transferase (EC 2.4.2.28), encoded by mtnP or TON_RS08425 or MetaCyc_GC7X_135_MONOMER or MetaCyc_GC7X_1701_MONOMER.
- H(+) + spermidine(3+) + 5'-S-methyl-5'-thioadenosine ⇌ putrescine + S-adenosylmethioninaminium in the intracellular. S-adenosylmethioninamine:putrescine 3-aminopropyltransferase (EC 2.5.1.16), encoded by speE or MetaCyc_GC7X_1360_MONOMER.
- H(+) + S-adenosyl-L-methionine ⇌ CO(2) + S-adenosylmethioninaminium in the intracellular. S-adenosyl-L-methionine carboxy-lyase [(5-deoxy-5-adenosyl)(3-aminopropyl)methylsulfonium-forming] (EC 4.1.1.50), encoded by speD or MetaCyc_GC7X_1792_MONOMER.
- H(+) + 5'-S-methyl-5'-thioadenosine + spermine(4+) ⇌ spermidine(3+) + S-adenosylmethioninaminium in the intracellular. S-adenosylmethioninamine:spermidine 3-aminopropyltransferase (EC 2.5.1.16, 2.5.1.22), encoded by speE.
- H2O + ATP + L-methionine zwitterion ⇌ diphosphate(3-) + S-adenosyl-L-methionine + phosphate in the intracellular. ATP:L-methionine S-adenosyltransferase (EC 2.5.1.6), encoded by TON_RS02900 or MetaCyc_GC7X_583_MONOMER.
- H(+) + a DNA 5-methylcytosine + S-adenosyl-L-homocysteine ⇌ DNA-Cytosines + S-adenosyl-L-methionine in the intracellular. S-Adenosyl-L-methionine:DNA (cytosine-5-)-methyltransferase (EC 2.1.1.37), encoded by MetaCyc_GC7X_1254_MONOMER or MetaCyc_GC7X_1990_MONOMER.
- S-adenosyl-L-homocysteine + H2O ⇌ homocysteine zwitterion + adenosine in the intracellular. S-Adenosyl-L-homocysteine hydrolase (EC 3.3.1.1), encoded by TON_RS06140 or MetaCyc_GC7X_1245_MONOMER.
- H2O + L-cystathionine dizwitterion ⇌ homocysteine zwitterion + L-serine in the intracellular. L-serine hydro-lyase (adding homocysteine; L-cystathionine-forming) (EC 4.2.1.22), encoded by MetaCyc_GC7X_1033_MONOMER.
- CoA + O-acetyl-L-serine zwitterion ⇌ acetyl-CoA(4-) + L-serine in the intracellular. acetyl-CoA:L-serine O-acetyltransferase (EC 2.3.1.30), no gene assigned.
- 2-oxoglutarate + L-cysteate(1-) ⇌ 3-sulfonatopyruvate(2-) + L-glutamate in the intracellular. L-cysteate:2-oxoglutarate aminotransferase (EC 2.6.1.1), encoded by TON_RS05800 or TON_RS06370 or MetaCyc_GC7X_588_MONOMER or MetaCyc_GC7X_1292_MONOMER.
- 2-oxoglutarate + 3-sulfino-L-alanine ⇌ 3-sulfinyl-pyruvate + L-glutamate in the intracellular. 3-sulfino-L-alanine:2-oxoglutarate aminotransferase (EC 2.6.1.-, 2.6.1.1), encoded by TON_RS05800 or TON_RS06370.
- 2-oxoglutarate + L-cysteine zwitterion ⇌ 3-mercaptopyruvate + L-glutamate in the intracellular. L-Cysteine:2-oxoglutarate aminotransferase (EC 2.6.1.1, 2.6.1.3), encoded by TON_RS05800 or TON_RS06370.
- 2-oxoglutarate + L-cysteine zwitterion ⇌ 3-mercaptopyruvate + glutamate(1-) in the intracellular. L-cysteine:2-oxoglutarate aminotransferase (EC 2.6.1.1), encoded by TON_RS05800 or TON_RS06370.
- H(+) + S-sulfo-L-cysteine + acetate ⇌ trioxidosulfanidosulfate(1-) + O-acetyl-L-serine zwitterion in the intracellular. O3-Acetyl-L-serine acetate-lyase (adding hydrogen sulfide) (EC 2.5.1.47, 2.5.1.48), encoded by MetaCyc_GC7X_1033_MONOMER.
- acetate + L-cysteine zwitterion ⇌ O-acetyl-L-serine zwitterion + hydrogen sulfide in the intracellular. O3-acetyl-L-serine:hydrogen-sulfide 2-amino-2-carboxyethyltransferase (EC 2.5.1.47, 2.5.1.49, 2.5.1.65, 4.2.99.8), encoded by TON_RS05120 or MetaCyc_GC7X_1033_MONOMER.
- H2O + L-cystathionine dizwitterion ⇌ NH4(+) + 2-oxobutanoate + L-cysteine zwitterion in the intracellular. L-cystathionine cysteine-lyase (deaminating; 2-oxobutanoate-forming) (EC 4.4.1.1), encoded by MetaCyc_GC7X_1033_MONOMER.